One subsystem of 1650663.0 (lanl/friendlyNets), a genome-scale metabolic model of Allofournierella massiliensis: 13 reactions and 24 genes.
The model file names no subsystems; reactions are grouped by the subsystem or pathway that their identifiers have in BiGG, VMH, KEGG or MetaCyc, so a group may be only a fragment of its pathway.

1. Carbon-dioxide:ammonia ligase (ADP-forming,carbamate-phosphorylating), EC 6.3.4.16, 6.3.4.16-
   H2O + 2 ATP + CO2 + NH3 => Carbamoylphosphate + 2 ADP + Phosphate + 3 H+  (cytosol)
   Genes: WP_058962890.1

2. L-aspartate:L-glutamine amido-ligase (AMP-forming), EC 6.3.5.4
   L-Glutamine + H2O + ATP + L-Aspartate => L-Asparagine + PPi + AMP + L-Glutamate + 2 H+  (cytosol)
   Genes: WP_058967129.1 or WP_058967128.1

3. L-glutamine:D-fructose-6-phosphate isomerase (deaminating), EC 2.6.1.16
   L-Glutamine + D-fructose-6-phosphate <=> L-Glutamate + D-Glucosamine phosphate  (cytosol)
   Genes: WP_058963491.1

4. L-Glutamate:ammonia ligase (ADP-forming), EC 6.3.1.2
   ATP + NH3 + L-Glutamate => ADP + Phosphate + L-Glutamine + H+  (cytosol)
   Genes: WP_058964071.1 or WP_058966017.1 or ACESYO_RS03305 [WP_187120509.1]

5. L-Glutamine amidohydrolase, EC 3.5.1.2, 3.5.1.38, 6.3.5.4
   H2O + L-Glutamine => NH3 + L-Glutamate  (cytosol)
   Genes: carB [WP_058963473.1] or WP_058963472.1 or WP_058964000.1

6. L-Glutamate:NADP+ oxidoreductase (deaminating), EC 1.4.1.3, 1.4.1.4
   H2O + NADP + L-Glutamate <=> NADPH + NH3 + 2-Oxoglutarate + H+  (cytosol)
   Genes: gdhA [WP_058967152.1] or ACESYO_RS01575 [WP_058964168.1] or WP_058966002.1

7. L-Aspartate:2-oxoglutarate aminotransferase, EC 2.6.1.1
   2-Oxoglutarate + L-Aspartate <=> L-Glutamate + Oxaloacetate  (cytosol)
   Genes: WP_058963197.1 or WP_058963388.1 or WP_058965224.1 or WP_058962776.1 or WP_058962692.1

8. L-Glutamate:NADP+ oxidoreductase (transaminating), EC 1.4.1.13
   NADP + 2 L-Glutamate <=> NADPH + 2-Oxoglutarate + L-Glutamine + H+  (cytosol)
   Genes: ACESYO_RS01575 [WP_058964168.1] or WP_058966002.1

9. L-Asparagine amidohydrolase, EC 3.5.1.1, 3.5.1.38
   H2O + L-Asparagine => NH3 + L-Aspartate  (cytosol)
   Genes: WP_058963153.1

10. L-Aspartate:ammonia ligase (AMP-forming), EC 6.3.1.1, 6.3.5.4
   ATP + NH3 + L-Aspartate => PPi + AMP + 2 H+ + L-Asparagine  (cytosol)
   Genes: WP_058966015.1 or asnA [WP_058963110.1]

11. aspartate racemase, EC 5.1.1.13
   L-Aspartate <=> D-Aspartate  (cytosol)
   Genes: WP_242868339.1

12. L-Citrulline:L-aspartate ligase (AMP-forming), EC 6.3.4.5
   Citrulline + ATP + L-Aspartate => PPi + AMP + 2 H+ + L-Argininosuccinate  (cytosol)
   Genes: WP_058963187.1

13. 2-(Nomega-L-arginino)succinate arginine-lyase (fumarate-forming), EC 4.3.2.1
   L-Argininosuccinate <=> L-Arginine + Fumarate  (cytosol)
   Genes: WP_058964176.1

Genes: WP_058967129.1, WP_058967128.1, WP_058964176.1, WP_058966015.1, asnA, WP_058963491.1, WP_242868339.1, WP_058964071.1, WP_058966017.1, ACESYO_RS03305, WP_058962890.1, carB, WP_058963472.1, WP_058964000.1, gdhA, ACESYO_RS01575, WP_058966002.1, WP_058963197.1, WP_058963388.1, WP_058965224.1, WP_058962776.1, WP_058962692.1, WP_058963187.1, WP_058963153.1

Subsystem: Alanine, aspartate and glutamate metabolism